Cysteine and methionine metabolism in Homo sapiens
Subsystem of ecModel (SysBioChalmers/EnzymeConstrained_humanModels), a genome-scale metabolic model of Homo sapiens. It holds 78 reactions and 32 genes.

- H2O + SAH → pmet_HMR_3877 in the cytosol. (arm), encoded by AHCY or AHCYL2 or AHCYL1.
- pmet_HMR_3877 [cytosol] + 4.1671e-08 prot_P23526 [extracellular] → adenosine [cytosol] + homocysteine [cytosol]. (No1), encoded by AHCY.
- homocysteine [cytosol] + serine [cytosol] + 8.1699e-06 prot_P35520 [extracellular] → H2O [cytosol] + L-cystathionine [cytosol]. (No1), encoded by CBS.
- H2O [cytosol] + L-cystathionine [cytosol] + 3.7037e-05 prot_P32929 [extracellular] → 2-oxobutyrate [cytosol] + cysteine [cytosol] + H+ [cytosol] + NH3 [cytosol]. (No1), encoded by CTH.
- AKG + cysteine → pmet_HMR_3912 in the cytosol. (arm), encoded by GOT1 or GOT2.
- 8.6266e-07 prot_P17174 [extracellular] + pmet_HMR_3912 [cytosol] → glutamate [cytosol] + mercaptopyruvate [cytosol]. (No1), encoded by GOT1.
- 3-sulfopyruvate + glutamate → pmet_HMR_8066 in the cytosol. (arm), encoded by GOT1 or GOT2.
- 8.6266e-07 prot_P17174 [extracellular] + pmet_HMR_8066 [cytosol] → AKG [cytosol] + L-cysteate [cytosol]. (No1), encoded by GOT1.
- AKG + L-cysteate → pmet_HMR_8066_REV in the cytosol. (reversible) (arm), encoded by GOT1 or GOT2.
- 8.6266e-07 prot_P17174 [extracellular] + pmet_HMR_8066_REV [cytosol] → 3-sulfopyruvate [cytosol] + glutamate [cytosol]. (reversible) (No1), encoded by GOT1.
- 3-sulfopyruvate [cytosol] + H+ [cytosol] + NADH [cytosol] + 3.5251e-08 prot_P40925 [extracellular] → (S)-3-sulfolactate [cytosol] + NAD+ [cytosol]. (reversible) (No1), encoded by MDH1.
- (S)-3-sulfolactate [cytosol] + NAD+ [cytosol] + 1.8519e-06 prot_P40925 [extracellular] → 3-sulfopyruvate [cytosol] + H+ [cytosol] + NADH [cytosol]. (No1), encoded by MDH1.
- glutamate + mercaptopyruvate → pmet_HMR_3912_REV in the cytosol. (reversible) (arm), encoded by GOT1 or GOT2.
- 8.6266e-07 prot_P17174 [extracellular] + pmet_HMR_3912_REV [cytosol] → AKG [cytosol] + cysteine [cytosol]. (reversible) (No1), encoded by GOT1.
- cysteine [cytosol] + H2O [cytosol] + 3.7037e-05 prot_P32929 [extracellular] → 2 H+ [cytosol] + H2S [cytosol] + NH3 [cytosol] + pyruvate [cytosol]. (No1), encoded by CTH.
- H+ [cytosol] + H2S [cytosol] + serine [cytosol] + 7.1225e-06 prot_P35520 [extracellular] → cysteine [cytosol] + H2O [cytosol]. (No1), encoded by CBS.
- cysteine [cytosol] + H2O [cytosol] + 3.7037e-05 prot_P32929 [extracellular] → H+ [cytosol] + H2S [cytosol] + NH4+ [cytosol] + pyruvate [cytosol]. L-Cysteine L-Homocysteine-Lyase (Deaminating) (No1), encoded by CTH.
- H+ [cytosol] + H2S [cytosol] + NH4+ [cytosol] + pyruvate [cytosol] + 3.7037e-05 prot_P32929 [extracellular] → cysteine [cytosol] + H2O [cytosol]. L-Cysteine L-Homocysteine-Lyase (Deaminating) (reversible) (No1), encoded by CTH.
- 2 cysteine + NADP+ → pmet_HMR_3995_REV in the cytosol. (reversible) (arm), encoded by TXNRD2 or TXNRD3 or TXNRD1.
- 5.9647e-06 prot_Q9NNW7 [extracellular] + pmet_HMR_3995_REV [cytosol] → cystine [cytosol] + H+ [cytosol] + NADPH [cytosol]. (reversible) (No1), encoded by TXNRD2.
- cystine + H+ + NADPH → pmet_HMR_3995 in the cytosol. (arm), encoded by TXNRD2 or TXNRD3 or TXNRD1.
- 8.3417e-06 prot_Q9NNW7 [extracellular] + pmet_HMR_3995 [cytosol] → 2 cysteine [cytosol] + NADP+ [cytosol]. (No1), encoded by TXNRD2.
- 8.3417e-06 prot_Q86VQ6 [extracellular] + pmet_HMR_3995 [cytosol] → 2 cysteine [cytosol] + NADP+ [cytosol]. (No2), encoded by TXNRD3.
- 8.3417e-06 prot_Q16881 [extracellular] + pmet_HMR_3995 [cytosol] → 2 cysteine [cytosol] + NADP+ [cytosol]. (No3), encoded by TXNRD1.
- 5.9647e-06 prot_Q86VQ6 [extracellular] + pmet_HMR_3995_REV [cytosol] → cystine [cytosol] + H+ [cytosol] + NADPH [cytosol]. (reversible) (No2), encoded by TXNRD3.
- 5.9647e-06 prot_Q16881 [extracellular] + pmet_HMR_3995_REV [cytosol] → cystine [cytosol] + H+ [cytosol] + NADPH [cytosol]. (reversible) (No3), encoded by TXNRD1.
- 1.1871e-06 prot_P00505 [extracellular] + pmet_HMR_3912_REV [cytosol] → AKG [cytosol] + cysteine [cytosol]. (reversible) (No2), encoded by GOT2.
- 6.3131e-07 prot_P00505 [extracellular] + pmet_HMR_8066_REV [cytosol] → 3-sulfopyruvate [cytosol] + glutamate [cytosol]. (reversible) (No2), encoded by GOT2.
- 6.3131e-07 prot_P00505 [extracellular] + pmet_HMR_8066 [cytosol] → AKG [cytosol] + L-cysteate [cytosol]. (No2), encoded by GOT2.
- H+ + mercaptopyruvate + sulfite → pmet_HMR_3928 in the cytosol. (arm), encoded by MPST or TST.
- pmet_HMR_3928 [cytosol] + 1.213e-06 prot_P25325 [extracellular] → H2S2O3 [cytosol] + pyruvate [cytosol]. (No1), encoded by MPST.
- pmet_HMR_3928 [cytosol] + 5.171e-05 prot_Q16762 [extracellular] → H2S2O3 [cytosol] + pyruvate [cytosol]. (No2), encoded by TST.
- mercaptopyruvate + sulfite → pmet_HMR_6515 in the cytosol. (arm), encoded by MPST or TST.
- 1.213e-06 prot_P25325 [extracellular] + pmet_HMR_6515 [cytosol] → pyruvate [cytosol] + thiosulfate [cytosol]. (No1), encoded by MPST.
- 5.171e-05 prot_Q16762 [extracellular] + pmet_HMR_6515 [cytosol] → pyruvate [cytosol] + thiosulfate [cytosol]. (No2), encoded by TST.
- hydrogen-cyanide + mercaptopyruvate → pmet_HMR_6518 in the cytosol. (arm), encoded by MPST or TST.
- 1.213e-06 prot_P25325 [extracellular] + pmet_HMR_6518 [cytosol] → H+ [cytosol] + pyruvate [cytosol] + thiocyanate [cytosol]. (No1), encoded by MPST.
- 5.171e-05 prot_Q16762 [extracellular] + pmet_HMR_6518 [cytosol] → H+ [cytosol] + pyruvate [cytosol] + thiocyanate [cytosol]. (No2), encoded by TST.
- H+ + mercaptopyruvate + NADH → pmet_HMR_6519_REV in the cytosol. (reversible) (arm), encoded by LDHB or UEVLD.
- 1.0415e-06 prot_P07195 [extracellular] + pmet_HMR_6519_REV [cytosol] → 3-mercaptolactate [cytosol] + NAD+ [cytosol]. (reversible) (No1), encoded by LDHB.
- 3-mercaptolactate + NAD+ → pmet_HMR_6519 in the cytosol. (arm), encoded by LDHB or UEVLD.
- 4.6296e-06 prot_P07195 [extracellular] + pmet_HMR_6519 [cytosol] → H+ [cytosol] + mercaptopyruvate [cytosol] + NADH [cytosol]. (No1), encoded by LDHB.
- 4.6296e-06 prot_Q8IX04 [extracellular] + pmet_HMR_6519 [cytosol] → H+ [cytosol] + mercaptopyruvate [cytosol] + NADH [cytosol]. (No2), encoded by UEVLD.
- 1.0415e-06 prot_Q8IX04 [extracellular] + pmet_HMR_6519_REV [cytosol] → 3-mercaptolactate [cytosol] + NAD+ [cytosol]. (reversible) (No2), encoded by UEVLD.
- 6.3131e-07 prot_P00505 [extracellular] + pmet_HMR_3912 [cytosol] → glutamate [cytosol] + mercaptopyruvate [cytosol]. (No2), encoded by GOT2.
- 5-methyl-THF [cytosol] + homocysteine [cytosol] + 4.1173e-05 prot_Q99707 [extracellular] → H+ [cytosol] + methionine [cytosol] + THF [cytosol]. (No1), encoded by MTR.
- ATP + H2O + methionine → pmet_HMR_3875 in the cytosol. (arm), encoded by MAT2B or MAT2A.
- pmet_HMR_3875 [cytosol] + 3.1458 prot_Q9NZL9 [extracellular] → Pi [cytosol] + PPi [cytosol] + SAM [cytosol]. (No1), encoded by MAT2B.
- pmet_HMR_3875 [cytosol] + 3.1458 prot_P31153 [extracellular] → Pi [cytosol] + PPi [cytosol] + SAM [cytosol]. (No2), encoded by MAT2A.
- H2O [cytosol] + methionine [cytosol] + O2 [cytosol] + 1.0684e-05 prot_Q96RQ9 [extracellular] → 4-methylthio-2-oxobutanoic acid [cytosol] + H+ [cytosol] + H2O2 [cytosol] + NH3 [cytosol]. (No1), encoded by IL4I1.
- acetate [cytosol] + methionine [cytosol] + 1.5694e-06 prot_Q03154 [extracellular] → H2O [cytosol] + N-acetylmethionine [cytosol]. (reversible) (No1), encoded by ACY1.
- H2O [cytosol] + N-acetylmethionine [cytosol] + 0.00012077 prot_Q03154 [extracellular] → acetate [cytosol] + methionine [cytosol]. (No1), encoded by ACY1.
- H+ [cytosol] + homocysteine [cytosol] + 5.8137e-08 prot_Q15165 [extracellular] → H2O [cytosol] + homocysteine-thiolactone [cytosol]. (reversible) (No1), encoded by PON2.
- H2O [cytosol] + homocysteine-thiolactone [cytosol] + 5.8137e-08 prot_Q15165 [extracellular] → H+ [cytosol] + homocysteine [cytosol]. (No1), encoded by PON2.
- pmet_HMR_3877 [cytosol] + 4.1671e-08 prot_Q96HN2 [extracellular] → adenosine [cytosol] + homocysteine [cytosol]. (No2), encoded by AHCYL2.
- pmet_HMR_3877 [cytosol] + 4.1671e-08 prot_O43865 [extracellular] → adenosine [cytosol] + homocysteine [cytosol]. (No3), encoded by AHCYL1.
- PAPS [cytosol] + thioredoxin [cytosol] + 0.0022401 prot_P0DMM9 [extracellular] → oxidized thioredoxin [cytosol] + PAP [cytosol] + sulfite [cytosol]. (No1), encoded by SULT1A3.
- methylthioribose-1p [cytosol] + 8.3417e-08 prot_Q9BV20 [extracellular] → S-methyl-5-thio-D-ribulose-1-phosphate [cytosol]. (No1), encoded by MRI1.
- S-methyl-5-thio-D-ribulose-1-phosphate [cytosol] + 1.6835e-05 prot_Q96GX9 [extracellular] → 2,3-diketo-5-methylthiopentyl-1-phosphate [cytosol] + H2O [cytosol]. (No1), encoded by APIP.
- 2,3-diketo-5-methylthiopentyl-1-phosphate [cytosol] + H2O [cytosol] + 2.8044e-05 prot_Q9UHY7 [extracellular] → 1,2-dihydroxy-5-(methylthio)pent-1-en-3-one [cytosol] + Pi [cytosol]. (No1), encoded by ENOPH1.
- 1,2-dihydroxy-5-(methylthio)pent-1-en-3-one [cytosol] + O2 [cytosol] + 2.354e-05 prot_Q9BV57 [extracellular] → 3-(methylthio)propionic acid [cytosol] + CO [cytosol] + formate [cytosol] + 2 H+ [cytosol]. (No1), encoded by ADI1.
- 1,2-dihydroxy-5-(methylthio)pent-1-en-3-one [cytosol] + O2 [cytosol] + 2.354e-05 prot_Q9BV57 [extracellular] → 4-methylthio-2-oxobutanoic acid [cytosol] + formate [cytosol] + 2 H+ [cytosol]. (No1), encoded by ADI1.
- dehydroalanine [cytosol] + NADPH [cytosol] + PAPS [cytosol] + 0.0022401 prot_P0DMM9 [extracellular] → L-cysteate [cytosol] + NADP+ [cytosol] + PAP [cytosol]. (No1), encoded by SULT1A3.
- DNA + SAM → pmet_HMR_8641 in the nucleus. (arm), encoded by (DNMT3B and DNMT1) or TRDMT1 or DNMT3A.
- pmet_HMR_8641 [nucleus] + 0.021368 prot_P26358 [extracellular] + 0.021368 prot_Q9UBC3 [extracellular] → DNA-5-methylcytosine [nucleus] + H+ [nucleus] + SAH [nucleus]. (No1), encoded by DNMT3B and DNMT1.
- pmet_HMR_8641 [nucleus] + 0.021368 prot_O14717 [extracellular] → DNA-5-methylcytosine [nucleus] + H+ [nucleus] + SAH [nucleus]. (No2), encoded by TRDMT1.
- pmet_HMR_8641 [nucleus] + 0.021368 prot_Q9Y6K1 [extracellular] → DNA-5-methylcytosine [nucleus] + H+ [nucleus] + SAH [nucleus]. (No3), encoded by DNMT3A.
- H2O [mitochondria] + O2 [mitochondria] + sulfite [mitochondria] + 9.8853e-06 prot_P51687 [extracellular] → H2O2 [mitochondria] + sulfate [mitochondria]. (No1), encoded by SUOX.
- hydrogen-cyanide + thiosulfate → pmet_HMR_6520 in the mitochondria. (arm), encoded by MPST or TST.
- 2.4582e-05 prot_P25325 [extracellular] + pmet_HMR_6520 [mitochondria] → H+ [mitochondria] + sulfite [mitochondria] + thiocyanate [mitochondria]. (No1), encoded by MPST.
- H+ + sulfite + thiocyanate → pmet_HMR_6520_REV in the mitochondria. (reversible) (arm), encoded by MPST or TST.
- 1.213e-06 prot_P25325 [extracellular] + pmet_HMR_6520_REV [mitochondria] → hydrogen-cyanide [mitochondria] + thiosulfate [mitochondria]. (reversible) (No1), encoded by MPST.
- 5.171e-05 prot_Q16762 [extracellular] + pmet_HMR_6520_REV [mitochondria] → hydrogen-cyanide [mitochondria] + thiosulfate [mitochondria]. (reversible) (No2), encoded by TST.
- 2.5961e-05 prot_Q16762 [extracellular] + pmet_HMR_6520 [mitochondria] → H+ [mitochondria] + sulfite [mitochondria] + thiocyanate [mitochondria]. (No2), encoded by TST.
- 3-sulfopyruvate [mitochondria] + glutamate [mitochondria] + 6.3131e-07 prot_P00505 [extracellular] → AKG [mitochondria] + L-cysteate [mitochondria]. (No1), encoded by GOT2.
- AKG [mitochondria] + L-cysteate [mitochondria] + 6.3131e-07 prot_P00505 [extracellular] → 3-sulfopyruvate [mitochondria] + glutamate [mitochondria]. (reversible) (No1), encoded by GOT2.
- 3-sulfopyruvate [mitochondria] + H+ [mitochondria] + NADH [mitochondria] + 3.5251e-08 prot_P40926 [extracellular] → (S)-3-sulfolactate [mitochondria] + NAD+ [mitochondria]. (reversible) (No1), encoded by MDH2.
- (S)-3-sulfolactate [mitochondria] + NAD+ [mitochondria] + 1.8519e-06 prot_P40926 [extracellular] → 3-sulfopyruvate [mitochondria] + H+ [mitochondria] + NADH [mitochondria]. (No1), encoded by MDH2.